One subsystem of blankName (saracardoso/Metabolic_Models), a genome-scale metabolic model of Homo sapiens: 32 reactions and 24 genes.

- LacCer pool + UDP-N-acetyl-D-galactosamine -> GA2 + H+ + UDP in the cytosol. MAR00815 (EC 2.4.1.92), encoded by B4GALNT1. Closed in the default model.
- GA2 + UDP-galactose -> GA1 + H+ + UDP in the cytosol. MAR00816 (EC 2.4.1.62), encoded by B3GALT4.
- CMP-N-acetylneuraminate + GA1 -> CMP + GM1b + H+ in the cytosol. MAR00817 (EC 2.4.99.4), encoded by ST3GAL1 or ST3GAL4 or ST3GAL2. Closed in the default model.
- CMP-N-acetylneuraminate + GM1b -> CMP + GD1c + H+ in the cytosol. MAR00822 (EC 2.4.99.-), encoded by ST8SIA5. Closed in the default model.
- CMP-N-acetylneuraminate + GM1b -> CMP + GD1a + H+ in the cytosol. MAR00823 (EC 2.4.99.-, 2.4.99.7), encoded by ST6GALNAC5 or ST6GALNAC4 or ST6GALNAC6 or ST6GALNAC3. Closed in the default model.
- GD1a + H2O -> GM1 + N-acetylneuraminate in the cytosol. MAR00838 (EC 3.2.1.18), encoded by NEU2 or NEU3 or NEU4 or NEU1. Closed in the default model.
- GM1 + H2O -> galactose + GM2 in the cytosol. MAR00830 (EC 3.2.1.23), encoded by LCT and GLB1L and GLB1 and TMPPE.
- GM2 + H2O -> GM3 + N-acetylgalactosamine in the cytosol. MAR00828 (EC 3.2.1.52), encoded by HEXB or HEXD or HEXA.
- GM3 + H2O -> LacCer pool + N-acetylneuraminate in the cytosol. MAR00825 (EC 3.2.1.18), encoded by NEU2 or NEU3 or NEU4 or NEU1.
- CMP-N-acetylneuraminate + LacCer pool -> CMP + GM3 + H+ in the cytosol. MAR00824 (EC 2.4.99.9), encoded by ST3GAL5.
- GM3 + UDP-N-acetyl-D-galactosamine -> GM2 + H+ + UDP in the cytosol. MAR00827 (EC 2.4.1.92), encoded by B4GALNT1. Closed in the default model.
- GM2 + UDP-galactose -> GM1 + H+ + UDP in the cytosol. MAR00829 (EC 2.4.1.62), encoded by B3GALT4.
- CMP-N-acetylneuraminate + GM1 -> CMP + GD1a + H+ in the cytosol. MAR00837 (EC 2.4.99.4), encoded by ST3GAL1 or ST3GAL4 or ST3GAL2. Closed in the default model.
- CMP-N-acetylneuraminate + GD1a -> CMP + GT1a + H+ in the cytosol. MAR00839 (EC 2.4.99.-), encoded by ST8SIA5. Closed in the default model.
- CMP-N-acetylneuraminate + GT1a -> CMP + GQ1b + H+ in the cytosol. MAR00854 (EC 2.4.99.8), encoded by ST8SIA1. Closed in the default model.
- GQ1b + H2O -> GT1b + N-acetylneuraminate in the cytosol. MAR00847 (EC 3.2.1.18), encoded by NEU2 or NEU3 or NEU4 or NEU1.
- GT1b + H2O -> GD1b + N-acetylneuraminate in the cytosol. MAR00845 (EC 3.2.1.18), encoded by NEU2 or NEU3 or NEU4 or NEU1.
- CMP-N-acetylneuraminate + GD1b -> CMP + GT1b + H+ in the cytosol. MAR00844 (EC 2.4.99.4), encoded by ST3GAL1 or ST3GAL4 or ST3GAL2. Closed in the default model.
- CMP-N-acetylneuraminate + GT1b -> CMP + GQ1b + H+ in the cytosol. MAR00846 (EC 2.4.99.-), encoded by ST8SIA5. Closed in the default model.
- CMP-N-acetylneuraminate + GT1b -> CMP + GQ1balpha + H+ in the cytosol. MAR00848 (EC 2.4.99.-), encoded by ST6GALNAC6.
- CMP-N-acetylneuraminate + GD1a -> CMP + GT1b + H+ in the cytosol. MAR00853 (EC 2.4.99.8), encoded by ST8SIA1. Closed in the default model.
- CMP-N-acetylneuraminate + GM1 -> CMP + GD1b + H+ in the cytosol. MAR00852 (EC 2.4.99.8), encoded by ST8SIA1. Closed in the default model.
- GM2 + H2O -> GA2 + N-acetylneuraminate in the cytosol. MAR00850 (EC 3.2.1.18), encoded by NEU2 or NEU3 or NEU4 or NEU1. Closed in the default model.
- GA2 + H2O -> LacCer pool + N-acetylgalactosamine in the cytosol. MAR00821 (EC 3.2.1.52), encoded by HEXB or HEXD or HEXA.
- CMP-N-acetylneuraminate + GA2 -> CMP + GM2 + H+ in the cytosol. MAR00849 (EC 2.4.99.9), encoded by ST6GALNAC2 or ST3GAL5. Closed in the default model.
- CMP-N-acetylneuraminate + GM2 -> CMP + GD2 + H+ in the cytosol. MAR00851 (EC 2.4.99.8), encoded by ST8SIA1. Closed in the default model.
- GD2 + UDP-galactose -> GD1b + H+ + UDP in the cytosol. MAR00843 (EC 2.4.1.62), encoded by B3GALT4.
- CMP-N-acetylneuraminate + GM3 -> CMP + GD3 + H+ in the cytosol. MAR00841 (EC 2.4.99.8), encoded by ST8SIA1. Closed in the default model.
- GD3 + UDP-N-acetyl-D-galactosamine -> GD2 + H+ + UDP in the cytosol. MAR00842 (EC 2.4.1.92), encoded by B4GALNT1.
- CMP-N-acetylneuraminate + GD3 -> CMP + GT3 + H+ in the cytosol. MAR00855 (EC 2.4.99.8, 2.4.99.-), encoded by ST8SIA5 or ST8SIA1. Closed in the default model.
- GA1 + H2O -> GA2 + galactose in the cytosol. MAR00819 (EC 3.2.1.23), encoded by LCT and GLB1L and GLB1 and TMPPE.
- CMP-N-acetylneuraminate + GA1 -> CMP + GM1 + H+ in the cytosol. MAR00820 (EC 2.4.99.9), encoded by ST3GAL5.

Genes: B4GALNT1, B3GALT4, ST3GAL1, ST3GAL4, ST3GAL2, LCT, GLB1L, GLB1, TMPPE, ST3GAL5, HEXB, HEXD, HEXA, ST8SIA5, ST6GALNAC5, ST6GALNAC4, ST6GALNAC6, ST6GALNAC3, NEU2, NEU3, NEU4, NEU1, ST8SIA1, ST6GALNAC2

Subsystem: Glycosphingolipid biosynthesis-ganglio series